De Novo Triacylglycerol Biosynthesis TG(22:1(13Z)/14:1(9Z)/22:6(4Z,7Z,10Z,13Z,16Z,19Z)) (SMP0172333, PW174002)

Organism: Rattus norvegicus
Category: Metabolite Pathway / Metabolic
Propagated by homology from SMP0023510

Reactions among these elements:
1. Dihydroxyacetone phosphate + NADH => Glycerol 3-phosphate + NAD; catalyst: Glycerol-3-phosphate dehydrogenase [NAD(+)], cytoplasmic
2. Erucoyl-CoA + Glycerol 3-phosphate => Coenzyme A + LysoPA(22:1(13Z)/0:0); catalyst: Glycerol-3-phosphate acyltransferase (Gpat2)
3. LysoPA(22:1(13Z)/0:0) + Myristoleoyl-CoA => Coenzyme A + PA(22:1(13Z)/14:1(9Z)); catalyst: 1-Acyl-sn-glycerol-3-phosphate acyltransferase
4. PA(22:1(13Z)/14:1(9Z)) + Water => DG(22:1(13Z)/14:1(9Z)/0:0) + Phosphate; catalyst: Phosphatidate phosphatase
5. DG(22:1(13Z)/14:1(9Z)/0:0) + Docosahexaenoyl-CoA => TG(22:1(13Z)/14:1(9Z)/22:6(4Z,7Z,10Z,13Z,16Z,19Z)) + Coenzyme A; catalyst: Diacylglycerol O-acyltransferase

Proteins:
Glycerol-3-phosphate dehydrogenase [NAD(+)], cytoplasmic (Gpd1, Q5I0F4)

Metabolites:
Coenzyme A; DG(22:1(13Z)/14:1(9Z)/0:0); Dihydroxyacetone phosphate; Docosahexaenoyl-CoA; Erucoyl-CoA; Glycerol 3-phosphate; Hydrogen Ion; LysoPA(22:1(13Z)/0:0); Myristoleoyl-CoA; NAD; NADH; PA(22:1(13Z)/14:1(9Z)); Phosphate; TG(22:1(13Z)/14:1(9Z)/22:6(4Z,7Z,10Z,13Z,16Z,19Z)); Water

Description:
A triglyceride (TG, triacylglycerol, TAG, or triacylglyceride) is an ester derived from glycerol and three fatty acids. Triglycerides are the main constituents of body fat in humans and other animals, as well as vegetable fat. They are also present in the blood to enable the bidirectional transference of adipose fat and blood glucose from the liver, and are a major component of human skin oils. (Wikipedia) De novo biosynthesis of triglycerides is also known as the phosphatidic acid pathway, and it is mainly associated with the liver and adipose tissue. All membrane-localized enzymes are coloured dark green in the image. First, dihydroxyacetone phosphate (or glycerone phosphate) from glycolysis is used by the cytosolic enzyme glycerol-3-phosphate dehydrogenase [NAD(+)] to synthesize sn-glycerol 3-phosphate. Second, the mitochondrial outer membrane enzyme glycerol-3-phosphate acyltransferase esterifies an acyl-group to the sn-1 position of sn-glycerol 3-phosphate to form 1-acyl-sn-glycerol 3-phosphate (lysophosphatidic acid or LPA). The next three steps are localized to the endoplasmic reticulum membrane. The enzyme 1-acyl-sn-glycerol-3-phosphate acyltransferase converts LPA into phosphatidic acid (1,2-diacyl-sn-glycerol 3-phosphate) by esterifying an acyl-group to the sn-2 position of the glycerol backbone. Next, magnesium-dependent phosphatidate phosphatase catalyzes the conversion of phosphatidic acid into diacylglycerol. Last, the enzyme diacylglycerol O-acyltransferase synthesizes triacylglycerol from diacylglycerol and a fatty acyl-CoA.

References:
PMID 15057822, PMID 22673903